NAD metabolism in Escherichia coli P0304777 11
Subsystem of AGORA2 Escherichia coli P0304777 11, a genome-scale metabolic model of Escherichia coli P0304777 11, version 2.01. It holds 18 reactions and 16 genes.

reaction | equation | compartment | EC | gene rule | PMID
ASPO1: L-aspartate oxidase | L-aspartate + Water + O2 => Hydrogen peroxide + Ammonium + Oxaloacetate | cytosol | 1.4.3.16 | ECP030477711_RS15400 | -
ASPO5: L-aspartate oxidase | L-aspartate + Fumarate => proton + Iminoaspartate + Succinate | cytosol | 1.4.3.16 | - | -
QULNS: quinolinate synthase | Dihydroxyacetone phosphate + Iminoaspartate => 2 Water + hydrogenphosphate + quinolinate(2-) | cytosol | 4.1.99.- | 1116172.3.1112.peg | -
NNDPR: Nicotinate-Nucleotide Diphosphorylase (Carboxylating) | 2 proton + 5-Phospho-alpha-D-ribose 1-diphosphate + quinolinate(2-) => Carbon dioxide + Nicotinate D-ribonucleotide + Diphosphate | cytosol | 2.4.2.19 | 1116172.3.502.peg | -
NNATr: Nicotinate-Nucleotide Adenylyltransferase | ATP + proton + Nicotinate D-ribonucleotide => Deamino-NAD+ + Diphosphate | cytosol | 2.7.7.1, 2.7.7.18 | 1116172.3.1009_4.peg | -
NADS1: NAD synthase (nh3) | ATP + Deamino-NAD+ + Ammonium => AMP + proton + Nicotinamide adenine dinucleotide + Diphosphate | cytosol | 6.3.1.5, 6.3.5.1 | 1116172.3.2196.peg | -
NNDMBRT: Nicotinate-nucleotide dimethylbenzimidazole phosphoribosyltransferase | 5,6-Dimethylbenzimidazole + Nicotinate D-ribonucleotide => N1-(5-Phospho-alpha-D-ribosyl)-5,6-dimethylbenzimidazole + proton + Nicotinate | cytosol | 2.4.2.21 | ECP030477711_RS12515 | -
NAPRT: NAPRTase | proton + Nicotinate + 5-Phospho-alpha-D-ribose 1-diphosphate => Nicotinate D-ribonucleotide + Diphosphate | cytosol | 2.4.2.11 | ECP030477711_RS06785 | -
NT5C: Nicotinate D-Ribonucleotide Phosphohydrolase | Water + Nicotinate D-ribonucleotide => Nicotinate D-ribonucleoside + hydrogenphosphate | cytosol | 3.1.3.-, 3.1.3.5 | ECP030477711_RS04255 | -
NP1_r: nucleotide phosphatase | proton + Nicotinate + alpha-D-Ribose 1-phosphate <=> Nicotinate D-ribonucleoside + hydrogenphosphate | cytosol | 2.4.2.1 | ECP030477711_RS25835 | -
ASPO6: L-aspartate oxidase | L-aspartate + O2 => Hydrogen peroxide + proton + Iminoaspartate | cytosol | 1.4.3.16 | 1116172.3.3049.peg | -
NADK: NAD Kinase | ATP + Nicotinamide adenine dinucleotide => ADP + proton + Nicotinamide adenine dinucleotide phosphate | cytosol | 2.7.1.23 | ECP030477711_RS15840 | -
NADK2: NAD kinase (dTTP) | dTTP + Nicotinamide adenine dinucleotide => dTDP + proton + Nicotinamide adenine dinucleotide phosphate | cytosol | 2.7.1.23 | ECP030477711_RS15840 | -
NMNAT: nicotinamide-nucleotide adenylyltransferase | ATP + proton + NMN => Nicotinamide adenine dinucleotide + Diphosphate | cytosol | 2.7.7.1, 2.7.7.18 | ECP030477711_RS25865 | -
NMNPH: NMN phosphatase | ADP + proton + NMN => ATP + N-Ribosylnicotinamide | cytosol | 3.1.3.2 | ECP030477711_RS25865 | -
PNP: Purine-Nucleoside Phosphorylase | hydrogenphosphate + N-Ribosylnicotinamide <=> proton + Nicotinamide + alpha-D-Ribose 1-phosphate | cytosol | 2.4.2.-, 2.4.2.1 | ECP030477711_RS25835 | -
NNAM: nicotinamidase | Water + Nicotinamide => Nicotinate + Ammonium | cytosol | 3.5.1.19 | ECP030477711_RS11230 | -
THD1: NAD(P) transhydrogenase (B-specific) | Nicotinamide adenine dinucleotide + Nicotinamide adenine dinucleotide phosphate - reduced <=> Nicotinamide adenine dinucleotide - reduced + Nicotinamide adenine dinucleotide phosphate | cytosol | 1.6.1.1 | ECP030477711_RS23390 or ECP030477711_RS10345 or ECP030477711_RS10340 | -